One subsystem of SRR9206222.asm1 (Gibbons-Lab/2021_microbiome_course_data), a genome-scale metabolic model of an organism or community that the file does not name: 3 reactions and 2 genes.
The model file names no subsystems; reactions are grouped by the subsystem or pathway that their identifiers have in BiGG, VMH, KEGG or MetaCyc, so a group may be only a fragment of its pathway.

1. L-aspartate oxidase, EC 1.4.1.21
   L-Aspartate + NAD+ -> 2 H+ + Iminoaspartate + NADH  (cytosol)
   Genes: k141_91_284

2. L-aspartate oxidase, EC 1.4.1.21
   L-Aspartate + NADP+ -> 2 H+ + Iminoaspartate + NADPH  (cytosol)
   Genes: k141_91_284

3. NAPRTase (rev), EC 2.4.2.11
   H+ + Nicotinate + 5-Phospho-alpha-D-ribose 1-diphosphate <-> Nicotinate D-ribonucleotide + Diphosphate  (cytosol)
   Genes: k141_48_31

Genes: k141_91_284, k141_48_31

Subsystem: Nicotinate and nicotinamide metabolism